AGORA2 Clostridium bolteae 90A9: Alanine and aspartate metabolism
Organism: Clostridium bolteae 90A9
10 reactions and 16 genes.

1. Alanine Racemase, EC 5.1.1.1
   L-alanine <=> D-alanine  (cytosol)
   Genes: (alr or alr or alr or alr) or (HMPREF1085_RS08005 or HMPREF1085_RS23200)

2. D-alanine--D-alanine ligase (EC 6.3.2.4)
   2 D-alanine + ATP => ADP + D-Alanyl-D-alanine + proton + hydrogenphosphate  (cytosol)

3. N-Acetyl-L-Aspartate Amidohydrolase, EC 3.5.1.15
   N-acetyl-L-aspartate(2-) + Water => Acetate + L-aspartate  (cytosol)
   Genes: HMPREF1085_RS08230

4. Argininosuccinate Synthase, EC 6.3.4.5
   L-aspartate + ATP + L-citrulline => AMP + N(omega)-(L-Arginino)succinate + proton + Diphosphate  (cytosol)
   Genes: HMPREF1085_RS13125 or HMPREF1085_RS13125

5. Argininosuccinate Lyase, EC 4.3.2.1
   N(omega)-(L-Arginino)succinate <=> L-arginine + Fumarate  (cytosol)
   Genes: argH or argH or argH or argH or argH or argH

6. Asparagine Synthase (Glutamine-Hydrolysing), EC 6.3.5.4
   L-aspartate + ATP + L-glutamine + Water => AMP + L-asparagine + L-glutamate + proton + Diphosphate  (cytosol)
   Genes: asnB

7. L Aspartate ammonia ligase ADP forming
   L-aspartate + ATP + Ammonium <=> ADP + L-asparagine + proton + hydrogenphosphate  (cytosol)
   Genes: HMPREF1085_RS05810

8. Aspartate Transaminase, EC 2.6.1.1
   2-Oxoglutarate + L-aspartate <=> L-glutamate + Oxaloacetate  (cytosol)
   Genes: HMPREF1085_RS03595 or HMPREF1085_RS03595 or HMPREF1085_RS17580 or HMPREF1085_RS18765 or HMPREF1085_RS14440 or HMPREF1085_RS02650 or HMPREF1085_RS14320

9. asparagine synthetase, EC 6.3.1.1
   L-aspartate + ATP + Ammonium => AMP + L-asparagine + proton + Diphosphate  (cytosol)
   Genes: asnA

10. L-aspartase, EC 4.3.1.1
   L-aspartate => Fumarate + Ammonium  (cytosol)
   Genes: HMPREF1085_RS09625 or HMPREF1085_RS09625